C5-Branched dibasic acid metabolism - Aminobacter sp. MDW-2
KEGG pathway amiw00660
Organism: Aminobacter sp. MDW-2 (Prokaryotes > Bacteria > Alphaproteobacteria > Aminobacter)
Projected from a reference pathway through KEGG orthologs, so not all of it need apply to this organism.
Only part of this genome's gene assignments is listed here.
Class: Metabolism > Carbohydrate metabolism

## Reactions
  (R)-2-Methylmalate <=> 2-Methylmaleate. (R)-2-Methylmalate <=> 2-Methylmaleate + H2O (R03896, EC 4.2.1.35). Catalysed by 3-isopropylmalate/(R)-2-methylmalate dehydratase small subunit: leuD (H5P29_04925).
  2-Methylmaleate <=> D-erythro-3-Methylmalate. 2-Methylmaleate + H2O <=> D-erythro-3-Methylmalate (R03898, EC 4.2.1.35). Catalysed by 3-isopropylmalate/(R)-2-methylmalate dehydratase small subunit: leuD.
  D-erythro-3-Methylmalate <=> 2-Oxobutanoate. 2-Oxobutanoate + CO2 + NADH + H+ <=> D-erythro-3-Methylmalate + NAD+ (R00994, EC 1.1.1.85). Catalysed by 3-isopropylmalate dehydrogenase: leuB (H5P29_04905).
  Pyruvate => (S)-2-Acetolactate. (S)-2-Acetolactate + CO2 <=> 2 Pyruvate (R00226, EC 2.2.1.6). Catalysed by acetolactate synthase I/III small subunit: ilvN (H5P29_14985).
  Itaconate <=> Itaconyl-CoA. ATP + Itaconate + CoA <=> ADP + Orthophosphate + Itaconyl-CoA (R02404, EC 6.2.1.5). Catalysed by succinyl-CoA synthetase alpha subunit: sucD (H5P29_05500); succinyl-CoA synthetase beta subunit: sucC (H5P29_05495).
